21025 (SBRG/Pseudomonas_putida_GEMs): Valine, leucine and isoleucine degradation
Organism: an organism or community that the file does not name
10 reactions and 7 genes.
The model file names no subsystems; reactions are grouped by the subsystem or pathway that their identifiers have in BiGG, VMH, KEGG or MetaCyc, so a group may be only a fragment of its pathway.

1. 3 hydroxyacyl CoA dehydratase 3 hydroxyisobutyryl CoA mitochondria (ECOAH12), EC 4.2.1.17
   2-Methylprop-2-enoyl-CoA + H2O -> (S)-3-Hydroxyisobutyryl-CoA  (cytosol)

2. methylcrotonoyl CoA carboxylase (MCCC), EC 6.4.1.4
   3-Methylbut-2-enoyl-CoA + ATP + Bicarbonate -> 3-Methylglutaconyl-CoA + ADP + H+ + Phosphate  (cytosol)
   Genes: PP_4065 and PP_4067

3. methylglutaconyl CoA hydratase (MGCH), EC 4.2.1.18
   3-Methylglutaconyl-CoA + H2O -> Hydroxymethylglutaryl CoA  (cytosol)
   Genes: PP_4066

4. 2 oxoisovalerate dehydrogenase acylating 4 methyl 2 oxopentaoate (OIVD1r), EC 1.2.1.25
   4-Methyl-2-oxopentanoate + Coenzyme A + Nicotinamide adenine dinucleotide <-> CO2 + Isovaleryl-CoA + Nicotinamide adenine dinucleotide - reduced  (cytosol)
   Genes: PP_4401 and PP_4402 and PP_4403 and PP_4404

5. 2 oxoisovalerate dehydrogenase acylating 3 methyl 2 oxobutanoate (OIVD2), EC 1.2.1.25
   3-Methyl-2-oxobutanoate + Coenzyme A + Nicotinamide adenine dinucleotide -> CO2 + Isobutyryl-CoA + Nicotinamide adenine dinucleotide - reduced  (cytosol)
   Genes: PP_4401 and PP_4402 and PP_4403 and PP_4404

6. 2 oxoisovalerate dehydrogenase acylating 3 methyl 2 oxopentanoate (OIVD3), EC 1.2.1.25
   (S)-3-Methyl-2-oxopentanoate + Coenzyme A + Nicotinamide adenine dinucleotide -> 2-Methylbutanoyl-CoA + CO2 + Nicotinamide adenine dinucleotide - reduced  (cytosol)
   Genes: PP_4401 and PP_4402 and PP_4403 and PP_4404

7. acyl CoA dehydrogenase 2 Methyl butanoyl CoA (ACOADH1), EC 1.3.99.2
   2-Methylbutanoyl-CoA + Flavin adenine dinucleotide oxidized -> Trans-2-Methylbut-2-enoyl-CoA + Flavin adenine dinucleotide reduced  (cytosol)

8. 2 Methylprop 2 enoyl CoA 2 Methylbut 2 enoyl CoA (ECOAH9ir), EC 4.2.1.17
   Trans-2-Methylbut-2-enoyl-CoA + H2O -> (S)-3-Hydroxy-2-methylbutyryl-CoA  (cytosol)

9. 3 hydroxyacyl CoA dehydrogenase 2 Methylacetoacetyl CoA (HACD9), EC 1.1.1.35
   (S)-3-Hydroxy-2-methylbutyryl-CoA + Nicotinamide adenine dinucleotide <-> 2-Methyl-3-acetoacetyl-CoA + H+ + Nicotinamide adenine dinucleotide - reduced  (cytosol)

10. 2 Methylacetyl CoA thiolase (MACCOAT), EC 2.3.1.16
   2-Methyl-3-acetoacetyl-CoA + Coenzyme A -> Acetyl-CoA + Propanoyl-CoA  (cytosol)